One subsystem of EMBL GEMs Bacteroides fluxus YIT 12057, a genome-scale metabolic model of Bacteroides fluxus YIT 12057: 79 reactions and 78 genes.
The model file names no subsystems; reactions are grouped by the subsystem or pathway that their identifiers have in BiGG, VMH, KEGG or MetaCyc, so a group may be only a fragment of its pathway.

reaction | equation | compartment | EC | gene rule | PMID
S-Propane-1,2-diol facilitated transport | (S)-Propane-1,2-diol [extracellular space] <-> (S)-Propane-1,2-diol [cytosol] | several | - | - | -
Lacaldehyde reductase (S-propane-1,2-diol forming) | H+ + L-Lactaldehyde + NADH <-> (S)-Propane-1,2-diol + NAD+ | cytosol | 1.1.1.77 | fucO | -
5-dehydro-D-gluconate reductase | 5-Dehydro-D-gluconate + H+ + NADPH <-> D-Gluconate + NADP+ | cytosol | 1.1.1.69 | HMPREF9446_RS09995 | -
Arabinose-5-phosphate isomerase | D-Ribulose 5-phosphate <-> D-Arabinose 5-phosphate | cytosol | 5.3.1.13 | HMPREF9446_RS02550 | -
N-acetylmuramate 6-phosphate hydrolase | N-acetylmuramate 6-phosphate + H2O -> N-Acetyl-D-glucosamine 6-phosphate + D-Lactate | cytosol | 4.2.1.126 | murQ | -
N-acetylglucosamine-6-phosphate deacetylase | N-Acetyl-D-glucosamine 6-phosphate + H2O -> Acetate + D-Glucosamine 6-phosphate | cytosol | 3.5.1.25 | nagA or nagA | -
Glucosamine-6-phosphate deaminase | D-Glucosamine 6-phosphate + H2O -> D-Fructose 6-phosphate + Ammonium | cytosol | 3.5.99.6 | HMPREF9446_RS03290 or HMPREF9446_RS05570 or nagB | -
D-fructose 6-phosphate phosphatase | D-Fructose 6-phosphate + H2O -> D-Fructose + Phosphate | cytosol | - | HMPREF9446_RS04865 or HMPREF9446_RS08835 | -
Hexokinase (D-fructose:ATP) | ATP + D-Fructose -> ADP + D-Fructose 6-phosphate + H+ | cytosol | 2.7.1.4 | HMPREF9446_RS00570 or HMPREF9446_RS02545 | -
Mannose-6-phosphate isomerase | D-Mannose 6-phosphate <-> D-Fructose 6-phosphate | cytosol | 5.3.1.8 | HMPREF9446_RS03105 or HMPREF9446_RS12660 | -
Xylose isomerase | D-Glucose <-> D-Fructose | cytosol | 5.3.1.5 | xylA | -
N-acetylmannosamine 6-phosphate epimerase | N-Acetyl-D-mannosamine 6-phosphate <-> N-Acetyl-D-glucosamine 6-phosphate | cytosol | 5.1.3.9 | - | -
N-Acetylneuraminate lyase | N-Acetylneuraminate -> N-Acetyl-D-mannosamine + Pyruvate | cytosol | 4.1.3.3 | HMPREF9446_RS15865 | -
N-acetyl-D-mannosamine kinase | N-Acetyl-D-mannosamine + ATP -> N-Acetyl-D-mannosamine 6-phosphate + ADP + H+ | cytosol | 2.7.1.60 | - | -
Allantoate amidohydrolase | Allantoate + 2 H+ + 2 H2O -> CO2 + 2 Ammonium + (-)-Ureidoglycolate | cytosol | 3.5.3.9 | - | -
Altronate hydrolase | D-Altronate -> 2-Dehydro-3-deoxy-D-gluconate + H2O | cytosol | 4.2.1.7 | HMPREF9446_RS04375 | -
2-dehydro-3-deoxygluconokinase | 2-Dehydro-3-deoxy-D-gluconate + ATP -> 2-Dehydro-3-deoxy-D-gluconate 6-phosphate + ADP + H+ | cytosol | 2.7.1.45 | HMPREF9446_RS04365 or HMPREF9446_RS13260 | -
L-fucose isomerase | D Arabinose <-> D-Ribulose | cytosol | 5.3.1.3 | fucI or mutS | -
Deoxyribokinase | ATP + Deoxyribose -> 2-Deoxy-D-ribose 5-phosphate + ADP + H+ | cytosol | 2.7.1.15 | HMPREF9446_RS07895 | -
Deoxyribose-phosphate aldolase | 2-Deoxy-D-ribose 5-phosphate -> Acetaldehyde + Glyceraldehyde 3-phosphate | cytosol | 4.1.2.4 | deoC | -
Tagatose-bisphosphate aldolase | D-Tagatose 1,6-biphosphate <-> Dihydroxyacetone phosphate + Glyceraldehyde 3-phosphate | cytosol | 4.1.2.40 | - | -
Alkaline phosphatase | Dihydroxyacetone phosphate + H2O -> Dihydroxyacetone + Phosphate | cytosol | 3.1.3.2 | HMPREF9446_RS10755 or HMPREF9446_RS14795 | -
L-fuculose 1-phosphate aldolase | L-Fuculose 1-phosphate <-> Dihydroxyacetone phosphate + L-Lactaldehyde | cytosol | 4.1.2.17 | - | -
Glycerol-3-phosphate dehydrogenase (NADP) | Glycerol 3-phosphate + NADP+ <-> Dihydroxyacetone phosphate + H+ + NADPH | cytosol | 1.1.1.94 | HMPREF9446_RS11960 | -
Rhamnulose-1-phosphate aldolase | L-Rhamnulose 1-phosphate <-> Dihydroxyacetone phosphate + L-Lactaldehyde | cytosol | 4.1.2.19 | rhaD or rhaD | -
Lactaldehyde dehydrogenase | H2O + L-Lactaldehyde + NAD+ -> 2 H+ + L-Lactate + NADH | cytosol | 1.2.1.22 | - | -
D(-)-tartrate dehydratase | D-tartrate -> H2O + Oxaloacetate | cytosol | 4.2.1.81 | HMPREF9446_RS06355 | -
L-fucose isomerase | L-Fucose <-> L-fuculose | cytosol | 5.3.1.3 | fucI | -
L-fuculokinase | ATP + L-fuculose -> ADP + L-Fuculose 1-phosphate + H+ | cytosol | 2.7.1.51 | - | -
Beta-fructofuranosidase | H2O + Sucrose 6-phosphate -> D-Fructose + D-Glucose 6-phosphate | cytosol | 3.2.1.26 | - | -
Phosphoglucomutase | D-Glucose 1-phosphate <-> D-Glucose 6-phosphate | cytosol | 5.4.2.5 | HMPREF9446_RS01200 or gpmI or HMPREF9446_RS02170 | -
Glycerol-3-phosphatase | Glycerol 3-phosphate + H2O -> Glycerol + Phosphate | cytosol | 3.1.3.21 | HMPREF9446_RS04865 or HMPREF9446_RS08835 | -
A-galactosidase (melibiose) | H2O + Melibiose -> D-Galactose + D-Glucose | cytosol | 3.2.1.22 | HMPREF9446_RS17005 or HMPREF9446_RS07995 | -
Galactokinase | ATP + D-Galactose <-> ADP + Alpha-D-Galactose 1-phosphate + H+ | cytosol | 2.7.1.6 | galK | -
Galactitol-1-phosphate dehydrogenase | Galactitol 1-phosphate + NAD+ <-> H+ + NADH + D-Tagatose 6-phosphate | cytosol | 1.1.1.251, 1.1.1. | HMPREF9446_RS00960 | -
Phosphofructokinase | ATP + D-Tagatose 6-phosphate -> ADP + H+ + D-Tagatose 1,6-biphosphate | cytosol | 2.7.1.56 | pfkA or HMPREF9446_RS13905 | -
Glucuronate isomerase (D-glucuronate) | D-Glucuronate <-> D-Fructuronate | cytosol | 5.3.1.12 | uxaC | -
Mannonate oxidoreductase | D-Mannonate + NAD+ <-> D-Fructuronate + H+ + NADH | cytosol | 1.1.1.57 | - | -
Glucuronate isomerase (D-galacturonate) | D-Galacturonate <-> D-Tagaturonate | cytosol | 5.3.1.12 | uxaC | -
Tagaturonate reductase | D-Altronate + NAD+ <-> H+ + NADH + D-Tagaturonate | cytosol | 1.1.1.58 | HMPREF9446_RS10240 | -
Hydroxypyruvate reductase (NADH) | H+ + Hydroxypyruvate + NADH -> (R)-Glycerate + NAD+ | cytosol | 1.1.1.81 | HMPREF9446_RS07845 or HMPREF9446_RS17640 or HMPREF9446_RS17740 | -
Ketoinositol reductase | Myo-Inositol + NADP+ <-> H+ + NADPH + 2-Inosose | cytosol | - | HMPREF9446_RS04995 | -
B-galactosidase | H2O + Lactose -> D-Galactose + D-Glucose | cytosol | 3.2.1.23 | HMPREF9446_RS08000 or bglX or galB or HMPREF9446_RS00915 | -
B-galactosidase | H2O + Lactose -> D-Galactose + D-Glucose | periplasm | 3.2.1.23 | bglX or bglX | -
D-mannonate hydrolyase | D-Mannonate -> 2-Dehydro-3-deoxy-D-gluconate + H2O | cytosol | 4.2.1.8 | uxuA | -
2-Oxobutanoate formate lyase | 2-Oxobutanoate + CoA -> Formate + Propanoyl-CoA | cytosol | 2.3.1.54 | pflB or (pflB and pflA) | -
Pyruvate synthase | 2-Oxobutanoate + CoA + Ferredoxin (oxidized form 4:2) <-> CO2 + H+ + Propanoyl-CoA + Ferredoxin (reduced form 4:2) | cytosol | - | HMPREF9446_RS03150 and HMPREF9446_RS03155 and HMPREF9446_RS03160 and HMPREF9446_RS03165 | -
4-methyl-2-oxopentaoate dehydrogenase (ferredoxin) | 4-Methyl-2-oxopentanoate + CoA + Ferredoxin (oxidized form 4:2) <-> CO2 + H+ + Isovaleryl-CoA + Ferredoxin (reduced form 4:2) | cytosol | - | HMPREF9446_RS03150 and HMPREF9446_RS03155 and HMPREF9446_RS03160 and HMPREF9446_RS03165 | -
3-methyl-2-oxobutanoate dehydrogenase (ferredoxin) | 3-Methyl-2-oxobutanoate + CoA + Ferredoxin (oxidized form 4:2) <-> CO2 + H+ + Isobutyryl-CoA + Ferredoxin (reduced form 4:2) | cytosol | - | HMPREF9446_RS03150 and HMPREF9446_RS03155 and HMPREF9446_RS03160 and HMPREF9446_RS03165 | -
3-methyl-2-oxopentanoate dehydrogenase (ferredoxin) | (S)-3-Methyl-2-oxopentanoate + CoA + Ferredoxin (oxidized form 4:2) <-> CO2 + H+ + 2-Methylbutanoyl-CoA + Ferredoxin (reduced form 4:2) | cytosol | - | HMPREF9446_RS03150 and HMPREF9446_RS03155 and HMPREF9446_RS03160 and HMPREF9446_RS03165 | -
Propanoyl-CoA: succinate CoA-transferase | Propanoyl-CoA + Succinate -> Propionate (n-C3:0) + Succinyl-CoA | cytosol | 2.8.3.1 | HMPREF9446_RS12335 | -
Propionate kinase | ADP + Propanoyl phosphate <-> ATP + Propionate (n-C3:0) | cytosol | 2.7.2.15 | HMPREF9446_RS14790 | -
Methylmalonyl-CoA mutase | Succinyl-CoA -> (S)-Methylmalonyl-CoA | cytosol | - | scpA | -
Methylmalonyl-CoA decarboxylase | H+ + (S)-Methylmalonyl-CoA -> CO2 + Propanoyl-CoA | cytosol | 4.1.1.9 | - | -
Phosphate acetyltransferase | Phosphate + Propanoyl-CoA -> CoA + Propanoyl phosphate | cytosol | 2.3.1.8 | pta | -
Methylmalonyl-CoA epimerase | (R)-Methylmalonyl-CoA <-> (S)-Methylmalonyl-CoA | cytosol | 5.1.99.1 | mce | -
Methylmalonyl-CoA mutase | Succinyl-CoA -> (R)-Methylmalonyl-CoA | cytosol | 5.4.99.2 | scpA or (mutA and scpA) | -
Phenylacetate-CoA ligase | ATP + CoA + Phenylacetic acid -> AMP + Phenylacetyl-CoA + Diphosphate | cytosol | 6.2.1.30 | HMPREF9446_RS15685 | -
Phosphoglycolate phosphatase | 2-Phosphoglycolate + H2O -> Glycolate + Phosphate | cytosol | 3.1.3.18 | HMPREF9446_RS07580 or HMPREF9446_RS08950 | -
Phosphomannomutase | D-Mannose 1-phosphate <-> D-Mannose 6-phosphate | cytosol | 5.4.2.8 | glmM or HMPREF9446_RS16585 | -
Mannose 6-phosphate phosphatase | H2O + D-Mannose 6-phosphate -> D-Mannose + Phosphate | cytosol | - | HMPREF9446_RS04865 or HMPREF9446_RS08835 | -
Hexokinase (D-mannose:ATP) | ATP + D-Mannose -> ADP + H+ + D-Mannose 6-phosphate | cytosol | 2.7.1.7 | - | -
L-rhamnose isomerase | L-Rhamnose <-> L-Rhamnulose | cytosol | 5.3.1.14 | HMPREF9446_RS15035 | -
Rhamnulokinase | ATP + L-Rhamnulose -> ADP + H+ + L-Rhamnulose 1-phosphate | cytosol | 2.7.1.5 | HMPREF9446_RS03585 or HMPREF9446_RS15030 | -
Sucrose hydrolyzing enzyme | H2O + Sucrose -> D-Fructose + D-Glucose | cytosol | 3.2.1.48 | - | -
UDPglucose 4-epimerase | UDPglucose <-> UDPgalactose | cytosol | 5.1.3.2 | HMPREF9446_RS00795 or galE or HMPREF9446_RS09900 or HMPREF9446_RS10620 or pseB or HMPREF9446_RS12815 or HMPREF9446_RS15595 | -
Xylose isomerase | D-Xylose <-> D-Xylulose | cytosol | 5.3.1.5 | xylA | -
Xylulokinase | ATP + D-Xylulose -> ADP + H+ + D-Xylulose 5-phosphate | cytosol | 2.7.1.17 | HMPREF9446_RS10375 | -
Amylomaltase (maltotriose) | Maltose + Maltotriose -> D-Glucose + Maltotetraose | cytosol | 2.4.1.25 | HMPREF9446_RS01120 | -
Amylomaltase (maltotetraose) | Maltose + Maltotetraose -> D-Glucose + Maltopentaose | cytosol | 2.4.1.25 | HMPREF9446_RS01120 | -
Amylomaltase (maltopentaose) | Maltose + Maltopentaose -> D-Glucose + Maltohexaose | cytosol | 2.4.1.25 | HMPREF9446_RS01120 | -
Amylomaltase (maltohexaose) | Maltose + Maltohexaose -> D-Glucose + Maltoheptaose | cytosol | 2.4.1.25 | HMPREF9446_RS01120 | -
Maltodextrin glucosidase (maltoheptaose) | H2O + Maltoheptaose -> D-Glucose + Maltohexaose | cytosol | 3.2.1.20 | HMPREF9446_RS07995 | -
Maltodextrin glucosidase (maltohexaose) | H2O + Maltohexaose -> D-Glucose + Maltopentaose | cytosol | 3.2.1.20 | HMPREF9446_RS07995 | -
Maltodextrin glucosidase (maltopentaose) | H2O + Maltopentaose -> D-Glucose + Maltotetraose | cytosol | 3.2.1.74 | HMPREF9446_RS07995 | -
Maltodextrin glucosidase (maltotetraose) | H2O + Maltotetraose -> D-Glucose + Maltotriose | cytosol | - | HMPREF9446_RS00045 or HMPREF9446_RS07995 | -
Maltodextrin glucosidase (maltotriose) | H2O + Maltotriose -> D-Glucose + Maltose | cytosol | 3.2.1.20 | HMPREF9446_RS00045 or HMPREF9446_RS07995 | -
Ribose 5-phosphate phosphatase | H2O + Alpha-D-Ribose 5-phosphate -> Phosphate + D-Ribose | cytosol | - | HMPREF9446_RS04865 or HMPREF9446_RS08835 | -
Ribokinase | ATP + D-Ribose -> ADP + H+ + Alpha-D-Ribose 5-phosphate | cytosol | 2.7.1.15 | HMPREF9446_RS02545 or HMPREF9446_RS07895 | -

Subsystem: Alternate Carbon Metabolism